One subsystem of Lactobacillus parabuchneri DSM 5707 = NBRC 107865 (Tjmoutinho/Lactobacillus), a genome-scale metabolic model of Lentilactobacillus parabuchneri DSM 5707 = NBRC 107865: 13 reactions and 13 genes.
The model file names no subsystems; reactions are grouped by the subsystem or pathway that their identifiers have in BiGG, VMH, KEGG or MetaCyc, so a group may be only a fragment of its pathway.

1. ATP:shikimate 3-phosphotransferase, EC 2.7.1.71
   ATP + Shikimate <-> ADP + H+ + 3-phosphoshikimate  (cytosol)
   Genes: 1423784_._4_._peg_._853

2. Shikimate:NADP+ 3-oxidoreductase, EC 1.1.1.25, 1.1.1.282
   NADP + Shikimate <-> NADPH + H+ + 3-Dehydroshikimate  (cytosol)
   Genes: 1423784_._4_._peg_._852

3. 5-O-(1-Carboxyvinyl)-3-phosphoshikimate phosphate-lyase (chorismate-forming), EC 4.2.3.5
   5-O--1-Carboxyvinyl-3-phosphoshikimate -> Phosphate + Chorismate  (cytosol)
   Genes: 1423784_._4_._peg_._856

4. Chorismate pyruvate-lyase (amino-accepting), EC 4.1.3.27
   L-Glutamine + Chorismate -> Pyruvate + L-Glutamate + H+ + Anthranilate  (cytosol)
   Genes: 1423784_._4_._peg_._1110 and 1423784_._4_._peg_._1111

5. N-(5-Phospho-D-ribosyl)anthranilate:pyrophosphate phosphoribosyl-transferase, EC 2.4.2.18
   Anthranilate + PRPP -> PPi + H+ + N-5-phosphoribosyl-anthranilate  (cytosol)
   Genes: 1423784_._4_._peg_._972

6. N-(5-Phospho-beta-D-ribosyl)anthranilate ketol-isomerase, EC 5.3.1.24
   N-5-phosphoribosyl-anthranilate <-> 1-(2-carboxyphenylamino)-1-deoxyribulose 5-phosphate  (cytosol)
   Genes: 1423784_._4_._peg_._974

7. 1-(2-Carboxyphenylamino)-1-deoxy-D-ribulose-5-phosphate carboxy-lyase(cyclizing), EC 4.1.1.48
   H+ + 1-(2-carboxyphenylamino)-1-deoxyribulose 5-phosphate -> H2O + CO2 + Indoleglycerol phosphate  (cytosol)
   Genes: 1423784_._4_._peg_._973

8. (1S,2R)-1-C-(indol-3-yl)glycerol 3-phosphate D-glyceraldehyde-3-phosphate-lyase, EC 4.1.2.8, 4.2.1.20
   Indoleglycerol phosphate <-> Glyceraldehyde3-phosphate + indol  (cytosol)
   Genes: 1423784_._4_._peg_._975 and 1423784_._4_._peg_._976

9. L-serine hydro-lyase (adding indole; L-tryptophan-forming), EC 4.2.1.122, 4.2.1.20
   L-Serine + indol -> H2O + L-Tryptophan  (cytosol)
   Genes: 1423784_._4_._peg_._975 and 1423784_._4_._peg_._976

10. chorismate pyruvate-lyase (amino-accepting; anthranilate-forming), EC 4.1.3.27
   NH3 + Chorismate -> H2O + Pyruvate + H+ + Anthranilate  (cytosol)
   Genes: 1423784_._4_._peg_._1110 and 1423784_._4_._peg_._1111

11. L-arogenate:2-oxoglutarate aminotransferase, EC 2.6.1.57, 2.6.1.78
   Oxaloacetate + Pretyrosine <-> L-Aspartate + Prephenate  (cytosol)
   Genes: 1423784_._4_._peg_._707

12. Phosphoenolpyruvate:D-erythrose-4-phosphate C-(1-carboxyvinyl)transferase (phosphate hydrolysing, 2-carboxy-2-oxoethyl-forming), EC 2.5.1.54, 4.1.2.15
   H2O + Phosphoenolpyruvate + D-Erythrose4-phosphate -> Phosphate + DAHP  (cytosol)
   Genes: 1423784_._4_._peg_._1109

13. 2-Dehydro-3-deoxy-D-arabino-heptonate 7-phosphate phosphate-lyase (cyclyzing), EC 4.2.3.4
   DAHP -> Phosphate + 5-Dehydroquinate  (cytosol)
   Genes: 1423784_._4_._peg_._1108

Genes: 1423784_._4_._peg_._975, 1423784_._4_._peg_._976, 1423784_._4_._peg_._853, 1423784_._4_._peg_._1108, 1423784_._4_._peg_._1110, 1423784_._4_._peg_._1111, 1423784_._4_._peg_._852, 1423784_._4_._peg_._856, 1423784_._4_._peg_._707, 1423784_._4_._peg_._974, 1423784_._4_._peg_._972, 1423784_._4_._peg_._1109, 1423784_._4_._peg_._973

Subsystem: Phenylalanine, tyrosine and tryptophan biosynthesis